De Novo Triacylglycerol Biosynthesis TG(a-21:0/a-17:0/i-24:0) (SMP0106843, PW107884)

Organism: Rattus norvegicus
Category: Metabolic

Summary:
A triglyceride (TG, triacylglycerol, TAG, or triacylglyceride) is an ester derived from glycerol and three fatty acids. Triglycerides are the main constituents of body fat in humans and other animals, as well as vegetable fat. They are also present in the blood to enable the bidirectional transference of adipose fat and blood glucose from the liver, and are a major component of human skin oils (Wikipedia). De novo biosynthesis of triglycerides is also known as the phosphatidic acid pathway, and it is mainly associated with the liver and adipose tissue. All membrane-localized enzymes are coloured dark green in the image. First, dihydroxyacetone phosphate (or glycerone phosphate) from glycolysis is used by the cytosolic enzyme glycerol-3-phosphate dehydrogenase [NAD(+)] to synthesize sn-glycerol 3-phosphate. Second, the mitochondrial outer membrane enzyme glycerol-3-phosphate acyltransferase esterifies an acyl-group to the sn-1 position of sn-glycerol 3-phosphate to form 1-acyl-sn-glycerol 3-phosphate (lysophosphatidic acid or LPA). The next three steps are localized to the endoplasmic reticulum membrane. The enzyme 1-acyl-sn-glycerol-3-phosphate acyltransferase converts LPA into phosphatidic acid (1,2-diacyl-sn-glycerol 3-phosphate) by esterifying an acyl-group to the sn-2 position of the glycerol backbone. Next, magnesium-dependent phosphatidate phosphatase catalyzes the conversion of phosphatidic acid into diacylglycerol. Last, the enzyme diacylglycerol O-acyltransferase synthesizes triacylglycerol from diacylglycerol and a fatty acyl-CoA.

Proteins:
Glycerol-3-phosphate dehydrogenase [NAD(+)] (Gpd1l, D3ZAP9); Glycerol-3-phosphate acyltransferase 2, mitochondrial (Gpat2, D3ZI76); 1-acylglycerol-3-phosphate O-acyltransferase 1; Lipin 2; Diacylglycerol O-acyltransferase 1 (Dgat1, Q9ERM3)

Metabolites:
Anteisoheneicosanoyl-CoA; Anteisoheptadecanoyl-CoA; Coenzyme A; DG(a-21:0/a-17:0/0:0); Dihydroxyacetone phosphate; Glycerol 3-phosphate; Hydrogen Ion; Isotetracosanoyl-CoA; LPA(a-21:0/0:0); NAD; NADH; PA(a-21:0/a-17:0); Phosphate; TG(a-21:0/a-17:0/i-24:0); Water

Steps:
1. NADH + Dihydroxyacetone phosphate + Hydrogen Ion => NAD + Glycerol 3-phosphate; enzyme: Glycerol-3-phosphate dehydrogenase [NAD(+)], cytoplasmic (Gpd1l)
2. Anteisoheneicosanoyl-CoA + Glycerol 3-phosphate => Coenzyme A + LPA(a-21:0/0:0); enzyme: Glycerol-3-phosphate acyltransferase 2, mitochondrial (Gpat2)
3. Transport: LPA(a-21:0/0:0) [Mitochondrial Outer Membrane] => LPA(a-21:0/0:0) [Endoplasmic Reticulum Membrane]
4. Anteisoheptadecanoyl-CoA + LPA(a-21:0/0:0) => Coenzyme A + PA(a-21:0/a-17:0); enzyme: 1-acylglycerol-3-phosphate O-acyltransferase 1
5. Water + PA(a-21:0/a-17:0) => DG(a-21:0/a-17:0/0:0) + Phosphate; enzyme: Lipin 2
6. Isotetracosanoyl-CoA + DG(a-21:0/a-17:0/0:0) => Coenzyme A + TG(a-21:0/a-17:0/i-24:0); enzyme: Diacylglycerol O-acyltransferase (Dgat1)

Linked pathways:
Glycolysis via Dihydroxyacetone phosphate